A KEGG organism pathway
Organism: Paenibacillus sp. YPG26 (Prokaryotes > Bacteria > Bacilli > Paenibacillus)
Derived from the reference map by orthology, which does not show that the pathway is active here.
Only part of this genome's gene assignments is listed here.

Reaction sequence 1 (genes listed for only part of it)
(1) 5-(2-Hydroxyethyl)-4-methylthiazole => 4-Methyl-5-(2-phosphooxyethyl)thiazole. ATP + 5-(2-Hydroxyethyl)-4-methylthiazole <=> ADP + 4-Methyl-5-(2-phosphooxyethyl)thiazole (R04448, EC 2.7.1.50). Catalysed by hydroxyethylthiazole kinase: thiM (LDO05_17845).
(2) New starting compound: 4-Amino-5-hydroxymethyl-2-methylpyrimidine => 4-Amino-2-methyl-5-(phosphooxymethyl)pyrimidine. Reaction R03471.
(3) 4-Amino-2-methyl-5-(phosphooxymethyl)pyrimidine => 4-Amino-5-hydroxymethyl-2-methylpyrimidine diphosphate. Reaction R04509.
(4) 4-Amino-5-hydroxymethyl-2-methylpyrimidine diphosphate + 4-Methyl-5-(2-phosphooxyethyl)thiazole => Thiamin monophosphate. 4-Amino-5-hydroxymethyl-2-methylpyrimidine diphosphate + 4-Methyl-5-(2-phosphooxyethyl)thiazole <=> Diphosphate + Thiamin monophosphate (R03223, EC 2.5.1.3). Catalysed by thiamine-phosphate pyrophosphorylase: thiE (LDO05_17855).

Reaction sequence 2 (genes listed for only part of it)
(1) Sulfur-carrier protein => Adenylyl-[sulfur-carrier protein]. Sulfur-carrier protein + ATP <=> Adenylyl-[sulfur-carrier protein] + Diphosphate (R07459, EC 2.7.7.73). Catalysed by sulfur carrier protein ThiS adenylyltransferase: LDO05_09265.
(2) Adenylyl-[sulfur-carrier protein] => Thiocarboxy-[sulfur-carrier protein]. [Enzyme]-S-sulfanylcysteine + Adenylyl-[sulfur-carrier protein] + Reduced acceptor <=> AMP + Thiocarboxy-[sulfur-carrier protein] + [Enzyme]-cysteine + Acceptor (R07461, EC 2.8.1.4). Catalysed by tRNA uracil 4-sulfurtransferase: thiI (LDO05_06795).
(3) New starting compound: Glycine => Iminoglycine. Glycine + Oxygen <=> Iminoglycine + Hydrogen peroxide (R07463, EC 1.4.3.19). Catalysed by glycine oxidase: thiO (LDO05_09250).
(4) 1-Deoxy-D-xylulose 5-phosphate + Iminoglycine + Thiocarboxy-[sulfur-carrier protein] => 2-[(2R,5Z)-2-Carboxy-4-methylthiazol-5(2H)-ylidene]ethyl phosphate. 1-Deoxy-D-xylulose 5-phosphate + Iminoglycine + Thiocarboxy-[sulfur-carrier protein] <=> 2-[(2R,5Z)-2-Carboxy-4-methylthiazol-5(2H)-ylidene]ethyl phosphate + Sulfur-carrier protein + 2 H2O (R10247, EC 2.8.1.10). Catalysed by thiazole synthase: LDO05_09260.
(5) 2-[(2R,5Z)-2-Carboxy-4-methylthiazol-5(2H)-ylidene]ethyl phosphate => 2-(2-Carboxy-4-methylthiazol-5-yl)ethyl phosphate. Reaction R09977.
(6) New starting compound: Aminoimidazole ribotide => 4-Amino-2-methyl-5-(phosphooxymethyl)pyrimidine. Aminoimidazole ribotide + S-Adenosyl-L-methionine <=> 4-Amino-2-methyl-5-(phosphooxymethyl)pyrimidine + 5'-Deoxyadenosine + L-Methionine + Formate + CO (R03472, EC 4.1.99.17). Catalysed by phosphomethylpyrimidine synthase: thiC (LDO05_01755).
(7) 4-Amino-2-methyl-5-(phosphooxymethyl)pyrimidine => 4-Amino-5-hydroxymethyl-2-methylpyrimidine diphosphate. Reaction R04509.
(8) 4-Amino-5-hydroxymethyl-2-methylpyrimidine diphosphate + 2-(2-Carboxy-4-methylthiazol-5-yl)ethyl phosphate => Thiamin monophosphate. 4-Amino-5-hydroxymethyl-2-methylpyrimidine diphosphate + 2-(2-Carboxy-4-methylthiazol-5-yl)ethyl phosphate <=> Thiamin monophosphate + Diphosphate + CO2 (R10712, EC 2.5.1.3). Catalysed by thiamine-phosphate pyrophosphorylase: thiE.
(9) Thiamin monophosphate => Thiamin diphosphate. Reaction R00617.

Further reactions
- Thiamin monophosphate => Thiamine. Thiamin monophosphate + H2O <=> Thiamine + Orthophosphate (R02135, EC 3.1.3.100). Catalysed by ribosome biogenesis GTPase / thiamine phosphate phosphatase: rsgA (LDO05_07605).
- Thiamine => Thiamin diphosphate. ATP + Thiamine <=> AMP + Thiamin diphosphate (R00619, EC 2.7.6.2). Catalysed by thiamine pyrophosphokinase: LDO05_09280.
- Thiamin diphosphate => Thiamin monophosphate. Thiamin diphosphate + H2O <=> Thiamin monophosphate + Orthophosphate (R00615, EC 3.6.1.-). Catalysed by ribosome biogenesis GTPase / thiamine phosphate phosphatase: rsgA.
- D-Glyceraldehyde 3-phosphate + Pyruvate => 1-Deoxy-D-xylulose 5-phosphate. Pyruvate + D-Glyceraldehyde 3-phosphate <=> 1-Deoxy-D-xylulose 5-phosphate + CO2 (R05636, EC 2.2.1.7). Catalysed by 1-deoxy-D-xylulose-5-phosphate synthase: dxs (LDO05_08025).

Name of this pathway: Thiamine metabolism - Paenibacillus sp. YPG26
KEGG pathway payg00730
Class: Metabolism > Metabolism of cofactors and vitamins

Modules complete in this genome
- Thiamine salvage pathway, HMP/HET => TMP (M00899)
